L-lactaldehyde degradation (anaerobic) in an organism or community that the file does not name
Subsystem of filtered-Reactions.tbl (DriesClose/Validation-PaRMMoSaHN), a genome-scale metabolic model of an organism or community that the file does not name. It holds 4 reactions and 3 genes.

- NAD + 1,2-Ethanediol ⇌ H+ + NADH + Glycolaldehyde in the cytosol. 1,2-Ethanediol:NAD+ oxidoreductase (EC 1.1.1.77), encoded by BPNJPA_00800 or BPNJPA_07535 or BPNJPA_09015. KEGG R01781; MetaNetX MNXR107167.
- NAD + 1,2-Propanediol ⇌ H+ + NADH + L-Lactaldehyde in the cytosol. Propane-1,2-diol:NAD+ oxidoreductase (EC 1.1.1.77), encoded by BPNJPA_00800 or BPNJPA_07535 or BPNJPA_09015. KEGG R02257; MetaNetX MNXR107413.
- NAD + (2S)-propane-1,2-diol ⇌ H+ + NADH + L-Lactaldehyde in the cytosol. (S)-Propane-1,2-diol:NAD+ oxidoreductase (EC 1.1.1.77), encoded by BPNJPA_00800 or BPNJPA_07535 or BPNJPA_09015.
- NAD + (R)-1,2-Propanediol ⇌ H+ + NADH + D-Lactaldehyde in the cytosol. (R)-Propane-1,2-diol:NAD+ oxidoreductase (EC 1.1.1.77), encoded by BPNJPA_00800 or BPNJPA_07535 or BPNJPA_09015. KEGG R03080; MetaNetX MNXR95713.